Taurine and hypotaurine metabolism in an organism or community that the file does not name
Subsystem of 699036.5.PATRIC.KEGGprot.bhi (csbl/cdifficile_diet_interactions), a genome-scale metabolic model of an organism or community that the file does not name. It holds 3 reactions and 6 genes.
The model file names no subsystems; reactions are grouped by the subsystem or pathway that their identifiers have in BiGG, VMH, KEGG or MetaCyc, so a group may be only a fragment of its pathway.
Gene identifiers with a prefix, such as rtg:NCTC13098_06494, appear to be sequence matches in KEGG and can belong to other species.

- Phosphate + Acetyl-CoA <-> Acetylphosphate + CoA in the cytosol. Acetyl-Coa:Phosphate Acetyltransferase (EC 2.3.1.8), encoded by rtg:NCTC13098_06494 or cdc:CD196_2524 or pdc:CDIF630_02124.
- ATP + Acetate <-> ADP + Acetylphosphate in the cytosol. Acetate Kinase (Ec:2.7.2.1) (EC 2.7.2.15), encoded by cdf:CD630_11750.
- Taurine + (5-L-Glutamyl)-peptide <-> 5-Glutamyl-taurine + Peptide in the cytosol. (5-L-Glutamyl)-Peptide:Taurine 5-Glutamyltransferase (EC 2.3.2.2), encoded by cdf:CD630_15340 or hpaz:K756_11830.

Genes: rtg:NCTC13098_06494, cdc:CD196_2524, pdc:CDIF630_02124, cdf:CD630_11750, cdf:CD630_15340, hpaz:K756_11830